One subsystem of AGORA2 Escherichia coli 2866350, a genome-scale metabolic model of Escherichia coli 2866350, version 2.01: 29 reactions and 33 genes.

1. 4-amino-4-deoxychorismate synthase, EC 2.6.1.85
   chorismate + L-glutamine → 4-amino-4-deoxychorismate + L-glutamate  (cytosol)
   Genes: 1116027.3.2241_22.peg or 1116027.3.3915_21.peg

2. 4-aminobenzoate synthase, EC 4.1.3.38
   4-amino-4-deoxychorismate → 4-Aminobenzoate + H+ + Pyruvate  (cytosol)
   Genes: 1116027.3.1431.peg

3. dihydropteroate synthase, EC 2.5.1.15
   2-Amino-4-hydroxy-6-hydroxymethyl-7,8-dihydropteridine + 4-Aminobenzoate → Dihydropteroate + H2O  (cytosol)
   Genes: (EC2866350_RS19270 or WP_000764731.1) or WP_000445231.1

4. dihydrofolate synthase, EC 6.3.2.12
   ATP + Dihydropteroate + L-glutamate → ADP + 7,8-Dihydrofolate + H+ + phosphate  (cytosol)
   Genes: 1116027.3.2750_11_19.peg

5. dihydrofolate reductase, EC 1.5.1.3
   7,8-Dihydrofolate + NADP+ ⇌ Folate + NADPH  (cytosol)
   Genes: EC2866350_RS10480 or (EC2866350_RS01655 or WP_000624375.1)

6. Dihydrofolate Reductase, EC 1.5.1.3
   7,8-Dihydrofolate + H+ + NADPH ⇌ NADP+ + 5,6,7,8-Tetrahydrofolate  (cytosol)
   Genes: 1116027.3.314_12.peg

7. 5-Formyltetrahydrofolate:L-glutamate N-formiminotransferase
   5-formyltetrahydrofolate(2-) + L-glutamate ⇌ H+ + N-Formyl-L-glutamate + 5,6,7,8-Tetrahydrofolate  (cytosol)
   Genes: WP_000004432.1 or EC2866350_RS00295 or EC2866350_RS19810

8. TetrahydrofolateL-glutamate gamma-ligase (ADP-forming), EC 6.3.2.17
   ATP + L-glutamate + 5,6,7,8-Tetrahydrofolate → ADP + H+ + phosphate + Tetrahydrofolyl-[Glu](2)  (cytosol)
   Genes: 1116027.3.2750_11_19.peg

9. Glutamate formiminotransferase (EC 2.1.2.5) @ Glutamate formyltransferase
   5-Formiminotetrahydrofolate + L-glutamate ⇌ N-Formimidoyl-L-glutamate + H+ + 5,6,7,8-Tetrahydrofolate  (cytosol)
   Genes: EC2866350_RS19810 or WP_000004432.1 or EC2866350_RS00295

10. Glycine Cleavage System, EC 2.1.2.10
   Glycine + NAD+ + 5,6,7,8-Tetrahydrofolate → CO2 + 5,10-Methylenetetrahydrofolate + NADH + Ammonium  (cytosol)
   Genes: WP_001028614.1 or EC2866350_RS14905

11. methylenetetrahydrofolate reductase NADPH2, EC 1.5.1.20
   5-Methyltetrahydrofolate + NADP+ ⇌ 2 H+ + 5,10-Methylenetetrahydrofolate + NADPH  (cytosol)
   Genes: EC2866350_RS23150 or WP_000007520.1

12. Methylenetetrahydrofolate Dehydrogenase (NADP), EC 1.5.1.5
   5,10-Methylenetetrahydrofolate + NADP+ ⇌ 5,10-Methenyltetrahydrofolate + NADPH  (cytosol)
   Genes: EC2866350_RS04125 and EC2866350_RS04125

13. aminomethyltransferase
   5-formyltetrahydrofolate(2-) + H+ ⇌ H2O + 5,10-Methenyltetrahydrofolate  (cytosol)
   Genes: WP_001028614.1 or EC2866350_RS14905

14. Methenyltetrahydrofolate Cyclohydrolase, EC 3.5.4.9
   H2O + 5,10-Methenyltetrahydrofolate ⇌ 10-Formyltetrahydrofolate + H+  (cytosol)
   Genes: EC2866350_RS04125 and EC2866350_RS04125

15. Folylpolyglutamate Synthetase (10Fthf), EC 6.3.2.17
   10-Formyltetrahydrofolate + ATP + 4 L-glutamate → 10-formyltetrahydrofolate-[Glu](5) + ADP + 3 H2O + H+ + phosphate  (cytosol)
   Genes: EC2866350_RS14190 and EC2866350_RS14190

16. formyltetrahydrofolate deformylase, EC 3.5.1.10
   10-Formyltetrahydrofolate + H2O → Formate + H+ + 5,6,7,8-Tetrahydrofolate  (cytosol)
   Genes: EC2866350_RS08390 or WP_000555849.1

17. rxn03005
   N2-Formyl-N1-(5-phospho-D-ribosyl)glycinamide + 2 H+ + 5,6,7,8-Tetrahydrofolate ⇌ N1-(5-Phospho-D-ribosyl)glycinamide + H2O + 5,10-Methenyltetrahydrofolate  (cytosol)
   Genes: WP_001028614.1 or EC2866350_RS14905

18. dihydropteroate synthase, EC 2.5.1.15
   2-Amino-4-hydroxy-6-hydroxymethyl-7,8-dihydropteridine diphosphate + 4-Aminobenzoate → Dihydropteroate + Diphosphate  (cytosol)
   Genes: 1116027.3.3755.peg

19. alkaline phosphatase (Dihydroneopterin), EC 3.1.3.1
   7,8-dihydroneopterin 3-triphosphate(4-) + 3 H2O → Dihydroneopterin + 2 H+ + 3 phosphate  (cytosol)
   Genes: WP_000814412.1 or EC2866350_RS03375

20. dihydroneopterin aldolase, EC 4.1.2.25
   Dihydroneopterin → 2-Amino-4-hydroxy-6-hydroxymethyl-7,8-dihydropteridine + glycolaldehyde  (cytosol)
   Genes: 1116027.3.3629_7.peg

21. 2-amino-4-hydroxy-6-hydroxymethyldihydropteridine diphosphokinase, EC 2.7.6.3
   2-Amino-4-hydroxy-6-hydroxymethyl-7,8-dihydropteridine + ATP → 2-Amino-4-hydroxy-6-hydroxymethyl-7,8-dihydropteridine diphosphate + AMP + H+  (cytosol)
   Genes: 1116027.3.411.peg

22. Meso-diaminopimelate D-dehydrogenase, EC 1.4.1.16
   meso-2,6-Diaminoheptanedioate + H2O + NADP+ ⇌ H+ + L-2-Amino-6-oxopimelate + NADPH + Ammonium  (cytosol)
   Genes: 1116027.3.3301.peg

23. Dihydroneopterin triphosphate pyrophosphatase, EC 3.6.1.-
   7,8-dihydroneopterin 3-triphosphate(4-) + H2O → Dihydroneopterin monophosphate + H+ + Diphosphate  (cytosol)

24. Dihydroneopterin monophosphate dephosphorylase, EC 3.6.1.-
   Dihydroneopterin monophosphate + H2O → Dihydroneopterin + phosphate  (cytosol)

25. 5-Formethyltetrahydrofolate Cyclo-Ligase, EC 6.3.3.2
   5-formyltetrahydrofolate(2-) + ATP → ADP + 5,10-Methenyltetrahydrofolate + phosphate  (cytosol)
   Genes: EC2866350_RS17395 or WP_000192748.1

26. GTP 7, 8-8, 9-Dihydrolase, EC 3.5.4.16
   GTP + H2O → Formamidopyrimidine nucleoside triphosphate  (cytosol)
   Genes: EC2866350_RS13405 or (WP_001065694.1 or EC2866350_RS21630)

27. Formamidopyrimidine Nucleoside Triphosphate 7, 8-8, 9-Dihydrolase, EC 3.5.4.16
   Formamidopyrimidine nucleoside triphosphate + H2O → 2,5-Diaminopyrimidine nucleoside triphosphate + Formate + H+  (cytosol)
   Genes: EC2866350_RS13405 or (EC2866350_RS21630 or WP_001065694.1)

28. GTP 7, 8-8, 9-Dihydrolase, EC 3.5.4.16
   2,5-Diaminopyrimidine nucleoside triphosphate → 2,5-Diamino-6-(5-triphosphoryl-3,4-trihydroxy-2-oxopentyl)- amino-4-oxopyrimidine  (cytosol)
   Genes: EC2866350_RS13405 or (WP_001065694.1 or EC2866350_RS21630)

29. 2-Amino-4-Hydroxy-6- (Erythro-1, 2, 3-Trihydroxypropyl) Dihydropteridine Triphosphate 7, 8-8, 9-Dihydrolase, EC 3.5.4.16
   7,8-dihydroneopterin 3-triphosphate(4-) + H2O → 2,5-Diamino-6-(5-triphosphoryl-3,4-trihydroxy-2-oxopentyl)- amino-4-oxopyrimidine  (cytosol)
   Genes: EC2866350_RS13405 or (EC2866350_RS21630 or WP_001065694.1)

Genes: WP_000004432.1, EC2866350_RS00295, EC2866350_RS19810, 1116027.3.1431.peg, 1116027.3.2241_22.peg, 1116027.3.3915_21.peg, WP_000814412.1, EC2866350_RS03375, 1116027.3.3301.peg, EC2866350_RS10480, EC2866350_RS01655, WP_000624375.1, 1116027.3.314_12.peg, 1116027.3.2750_11_19.peg, 1116027.3.3629_7.peg, EC2866350_RS19270, WP_000764731.1, WP_000445231.1, 1116027.3.3755.peg, WP_001028614.1, EC2866350_RS14905, EC2866350_RS14190, EC2866350_RS17395, WP_000192748.1, EC2866350_RS08390, WP_000555849.1, 1116027.3.411.peg, EC2866350_RS23150, WP_000007520.1, EC2866350_RS04125, EC2866350_RS13405, WP_001065694.1, EC2866350_RS21630

Subsystem: Folate metabolism